A KEGG organism pathway
Organism: Alteromonas sp. CI.11.F.A3 (Prokaryotes > Bacteria > other Gammaproteobacteria > Alteromonas)
Projected from a reference pathway through KEGG orthologs, so not all of it need apply to this organism.
Only part of this genome's gene assignments is listed here.

Reactions
  Acetyl-[acyl-carrier protein] + Malonyl-[acyl-carrier protein] => Acetoacetyl-[acp]. Acetyl-[acyl-carrier protein] + Malonyl-[acyl-carrier protein] <=> Acetoacetyl-[acp] + CO2 + Acyl-carrier protein (R04355, EC 2.3.1.41). Catalysed by 3-oxoacyl-[acyl-carrier-protein] synthase I: fabB (R1T43_08310).
  (3R)-3-Hydroxybutanoyl-[acyl-carrier protein] => But-2-enoyl-[acyl-carrier protein]. (3R)-3-Hydroxybutanoyl-[acyl-carrier protein] <=> But-2-enoyl-[acyl-carrier protein] + H2O (R04428, EC 4.2.1.59). Catalysed by 3-hydroxyacyl-[acyl-carrier protein] dehydratase / trans-2-decenoyl-[acyl-carrier protein] isomerase: fabA (R1T43_10840).
  Butyryl-[acp] + Malonyl-[acyl-carrier protein] => 3-Oxohexanoyl-[acp]. Butyryl-[acp] + Malonyl-[acyl-carrier protein] <=> 3-Oxohexanoyl-[acp] + CO2 + Acyl-carrier protein (R04952, EC 2.3.1.41). Catalysed by 3-oxoacyl-[acyl-carrier-protein] synthase I: fabB.
  (3R)-3-Hydroxyhexanoyl-[acyl-carrier protein] => trans-Hex-2-enoyl-[acp]. (3R)-3-Hydroxyhexanoyl-[acyl-carrier protein] <=> trans-Hex-2-enoyl-[acp] + H2O (R04954, EC 4.2.1.59). Catalysed by 3-hydroxyacyl-[acyl-carrier protein] dehydratase / trans-2-decenoyl-[acyl-carrier protein] isomerase: fabA.
  Hexanoyl-[acp] + Malonyl-[acyl-carrier protein] => 3-Oxooctanoyl-[acp]. Hexanoyl-[acp] + Malonyl-[acyl-carrier protein] <=> 3-Oxooctanoyl-[acp] + CO2 + Acyl-carrier protein (R04957, EC 2.3.1.41). Catalysed by 3-oxoacyl-[acyl-carrier-protein] synthase I: fabB.
  (3R)-3-Hydroxyoctanoyl-[acyl-carrier protein] => trans-Oct-2-enoyl-[acp]. (3R)-3-Hydroxyoctanoyl-[acyl-carrier protein] <=> trans-Oct-2-enoyl-[acp] + H2O (R04537, EC 4.2.1.59). Catalysed by 3-hydroxyacyl-[acyl-carrier protein] dehydratase / trans-2-decenoyl-[acyl-carrier protein] isomerase: fabA.
  Octanoyl-[acp] + Malonyl-[acyl-carrier protein] => 3-Oxodecanoyl-[acp]. Octanoyl-[acp] + Malonyl-[acyl-carrier protein] <=> 3-Oxodecanoyl-[acp] + CO2 + Acyl-carrier protein (R04960, EC 2.3.1.41). Catalysed by 3-oxoacyl-[acyl-carrier-protein] synthase I: fabB.
  (3R)-3-Hydroxydecanoyl-[acyl-carrier protein] => trans-Dec-2-enoyl-[acp]. (3R)-3-Hydroxydecanoyl-[acyl-carrier protein] <=> trans-Dec-2-enoyl-[acp] + H2O (R04535, EC 4.2.1.59). Catalysed by 3-hydroxyacyl-[acyl-carrier protein] dehydratase / trans-2-decenoyl-[acyl-carrier protein] isomerase: fabA.
  Decanoyl-[acp] + Malonyl-[acyl-carrier protein] => 3-Oxododecanoyl-[acp]. Decanoyl-[acp] + Malonyl-[acyl-carrier protein] <=> 3-Oxododecanoyl-[acp] + CO2 + Acyl-carrier protein (R04963, EC 2.3.1.41). Catalysed by 3-oxoacyl-[acyl-carrier-protein] synthase I: fabB.
  (3R)-3-Hydroxydodecanoyl-[acyl-carrier protein] => trans-Dodec-2-enoyl-[acp]. (3R)-3-Hydroxydodecanoyl-[acyl-carrier protein] <=> trans-Dodec-2-enoyl-[acp] + H2O (R04965, EC 4.2.1.59). Catalysed by 3-hydroxyacyl-[acyl-carrier protein] dehydratase / trans-2-decenoyl-[acyl-carrier protein] isomerase: fabA.
  Dodecanoyl-[acyl-carrier protein] + Malonyl-[acyl-carrier protein] => 3-Oxotetradecanoyl-[acp]. Dodecanoyl-[acyl-carrier protein] + Malonyl-[acyl-carrier protein] <=> 3-Oxotetradecanoyl-[acp] + CO2 + Acyl-carrier protein (R04726, EC 2.3.1.41). Catalysed by 3-oxoacyl-[acyl-carrier-protein] synthase I: fabB.
  (3R)-3-Hydroxytetradecanoyl-[acyl-carrier protein] => trans-Tetradec-2-enoyl-[acp]. (3R)-3-Hydroxytetradecanoyl-[acyl-carrier protein] <=> trans-Tetradec-2-enoyl-[acp] + H2O (R04568, EC 4.2.1.59). Catalysed by 3-hydroxyacyl-[acyl-carrier protein] dehydratase / trans-2-decenoyl-[acyl-carrier protein] isomerase: fabA.
  Tetradecanoyl-[acp] + Malonyl-[acyl-carrier protein] => 3-Oxohexadecanoyl-[acp]. Tetradecanoyl-[acp] + Malonyl-[acyl-carrier protein] <=> 3-Oxohexadecanoyl-[acp] + CO2 + Acyl-carrier protein (R04968, EC 2.3.1.41). Catalysed by 3-oxoacyl-[acyl-carrier-protein] synthase I: fabB.
  (3R)-3-Hydroxypalmitoyl-[acyl-carrier protein] => trans-Hexadec-2-enoyl-[acp]. (3R)-3-Hydroxypalmitoyl-[acyl-carrier protein] <=> trans-Hexadec-2-enoyl-[acp] + H2O (R04544, EC 4.2.1.59). Catalysed by 3-hydroxyacyl-[acyl-carrier protein] dehydratase / trans-2-decenoyl-[acyl-carrier protein] isomerase: fabA.
  Palmitoyl-CoA => trans-Hexadec-2-enoyl-CoA. Palmitoyl-CoA + FAD <=> trans-Hexadec-2-enoyl-CoA + FADH2 (R01279, EC 1.3.99.-). Catalysed by acyl-CoA dehydrogenase: R1T43_06705.
  Tetradecanoyl-CoA => trans-Tetradec-2-enoyl-CoA. Tetradecanoyl-CoA + FAD <=> trans-Tetradec-2-enoyl-CoA + FADH2 (R03990, EC 1.3.99.-). Catalysed by acyl-CoA dehydrogenase: R1T43_06705.
  Lauroyl-CoA => 2-trans-Dodecenoyl-CoA. Lauroyl-CoA + FAD <=> 2-trans-Dodecenoyl-CoA + FADH2 (R03857, EC 1.3.99.-). Catalysed by acyl-CoA dehydrogenase: R1T43_06705.
  Decanoyl-CoA => trans-Dec-2-enoyl-CoA. Decanoyl-CoA + FAD <=> trans-Dec-2-enoyl-CoA + FADH2 (R04754, EC 1.3.99.-). Catalysed by acyl-CoA dehydrogenase: R1T43_06705.
  Octanoyl-CoA => trans-Oct-2-enoyl-CoA. Octanoyl-CoA + FAD <=> trans-Oct-2-enoyl-CoA + FADH2 (R03777, EC 1.3.99.-). Catalysed by acyl-CoA dehydrogenase: R1T43_06705.
  Hexanoyl-CoA => trans-Hex-2-enoyl-CoA. Hexanoyl-CoA + FAD <=> trans-Hex-2-enoyl-CoA + FADH2 (R04751, EC 1.3.99.-). Catalysed by acyl-CoA dehydrogenase: R1T43_06705.
  Butanoyl-CoA <=> Crotonoyl-CoA. Butanoyl-CoA + FAD <=> FADH2 + Crotonoyl-CoA (R01175, EC 1.3.99.-). Catalysed by acyl-CoA dehydrogenase: R1T43_06705.
  Acetyl-CoA => Malonyl-CoA. ATP + Acetyl-CoA + HCO3- <=> ADP + Orthophosphate + Malonyl-CoA (R00742, EC 6.4.1.2). Catalysed by acetyl-CoA carboxylase, biotin carboxylase subunit: accC (R1T43_01510).
  Hexadecanoyl-[acp] => 3-Oxostearoyl-[acp]. Hexadecanoyl-[acp] + Malonyl-[acyl-carrier protein] <=> 3-Oxostearoyl-[acp] + Acyl-carrier protein + CO2 (R07762, EC 2.3.1.41). Catalysed by 3-oxoacyl-[acyl-carrier-protein] synthase I: fabB.

This pathway is Fatty acid metabolism - Alteromonas sp. CI.11.F.A3.
KEGG pathway altf01212
Class: Pathway map
